# Biosynthesis of secondary metabolites - Rickettsiales bacterium Ac37b (part 2 of 2)
KEGG pathway rbt01110
Organism: Rickettsiales bacterium Ac37b (Prokaryotes > Bacteria > Alphaproteobacteria > unclassified Rickettsiales)
Projected from a reference pathway through KEGG orthologs, so not all of it need apply to this organism.

[Further reactions]
* Glycerone phosphate <=> sn-Glycerol 1-phosphate. sn-Glycerol 1-phosphate + NAD+ <=> Glycerone phosphate + NADH + H+ (R05679, EC 1.1.1.261). Catalysed by glycerol-1-phosphate dehydrogenase [NAD(P)+]: egsA (NOVO_02695).
* Glycerone phosphate <=> sn-Glycerol 1-phosphate. sn-Glycerol 1-phosphate + NADP+ <=> Glycerone phosphate + NADPH + H+ (R05680, EC 1.1.1.261). Catalysed by glycerol-1-phosphate dehydrogenase [NAD(P)+]: egsA.
* Pyruvate <=> Acetyl-CoA. Pyruvate + CoA + NAD+ <=> Acetyl-CoA + CO2 + NADH + H+ (R00209, EC 1.2.1.104). Catalysed by pyruvate dehydrogenase E1 component subunit alpha: acoA (NOVO_03955); pyruvate dehydrogenase E1 component subunit beta: pdhB (NOVO_03950); dihydrolipoyl dehydrogenase: lpd, lpd3; pyruvate dehydrogenase E2 component (dihydrolipoyllysine-residue acetyltransferase): pdhC (NOVO_03945).
* 4-Coumarate <=> 4-Hydroxystyrene. 4-Coumarate <=> 4-Hydroxystyrene + CO2 (R02952, EC 4.1.1.102). Catalysed by flavin prenyltransferase: bsdB.
* L-Tyrosine <=> 3-(4-Hydroxyphenyl)pyruvate. L-Tyrosine + 2-Oxoglutarate <=> 3-(4-Hydroxyphenyl)pyruvate + L-Glutamate (R00734, EC 2.6.1.1, 2.6.1.9). Catalysed by aspartate aminotransferase: NOVO_04030; histidinol-phosphate aminotransferase: hisC2.
* Dimethylallyl diphosphate <=> tRNA containing 6-isopentenyladenosine. Dimethylallyl diphosphate + tRNA adenine <=> Diphosphate + tRNA containing 6-isopentenyladenosine (R01122, EC 2.5.1.75). Catalysed by tRNA dimethylallyltransferase: miaA (NOVO_03695).
* Dimethylallyl diphosphate <=> 1-Hydroxy-2-methyl-2-butenyl 4-diphosphate. Dimethylallyl diphosphate + 2 Oxidized ferredoxin + H2O <=> 1-Hydroxy-2-methyl-2-butenyl 4-diphosphate + 2 Reduced ferredoxin + 2 H+ (R08210, EC 1.17.7.4). Catalysed by 4-hydroxy-3-methylbut-2-en-1-yl diphosphate reductase: ispH.
* 2-Oxoglutarate <=> Succinyl-CoA. 2-Oxoglutarate + CoA + NAD+ <=> Succinyl-CoA + CO2 + NADH + H+ (R08549, EC 1.2.1.105). Catalysed by 2-oxoglutarate dehydrogenase E1 component: sucA (NOVO_04610); dihydrolipoyl dehydrogenase: lpd, lpd3; 2-oxoglutarate dehydrogenase E2 component (dihydrolipoamide succinyltransferase): sucB (NOVO_04615).
* L-Glutamate <=> L-Glutamyl 5-phosphate. ATP + L-Glutamate <=> ADP + L-Glutamyl 5-phosphate (R00239, EC 2.7.2.11). Catalysed by glutamate 5-kinase: proB (NOVO_00875).
* Uroporphyrinogen I <=> Coproporphyrinogen I. Uroporphyrinogen I <=> Coproporphyrinogen I + 4 CO2 (R04972, EC 4.1.1.37). Catalysed by uroporphyrinogen decarboxylase: hemE.
* Heme <=> Heme O. Heme + H2O + trans,trans-Farnesyl diphosphate <=> Heme O + Diphosphate (R07411, EC 2.5.1.141). Catalysed by heme o synthase: ctaB (NOVO_08035).
* Heme O <=> Heme A. Heme O + H2O + 2 Acceptor <=> Heme A + 2 Reduced acceptor (R07412, EC 1.17.99.9). Catalysed by heme a synthase: ctaA (NOVO_03270).
* 3-Phospho-D-glycerate <=> 3-Phospho-D-glyceroyl phosphate. ATP + 3-Phospho-D-glycerate <=> ADP + 3-Phospho-D-glyceroyl phosphate (R01512, EC 2.7.2.3). Catalysed by phosphoglycerate kinase: pgk (NOVO_03740).
* 2-Oxo-5-methylthiopentanoic acid <=> Homomethionine. 2-Oxo-5-methylthiopentanoic acid + L-Amino acid <=> Homomethionine + 2-Oxo acid (R08622, EC 2.6.1.-). Catalysed by branched-chain amino acid aminotransferase: ilvE.
* 2-Phospho-D-glycerate <=> Phosphoenolpyruvate. 2-Phospho-D-glycerate <=> Phosphoenolpyruvate + H2O (R00658, EC 4.2.1.11). Catalysed by enolase 1/2/3: eno (NOVO_05890).
* 2-Phospho-D-glycerate <=> 3-Phospho-D-glycerate (R01518, EC 5.4.2.12). Catalysed by 2,3-bisphosphoglycerate-independent phosphoglycerate mutase: gpmI (NOVO_02460).
* Ammonia <=> L-Glutamine. L-Glutamine + H2O <=> L-Glutamate + Ammonia (R00256, EC 3.5.1.2, 6.3.5.5). Catalysed by carbamoyl-phosphate synthase large subunit: carB, NOVO_09420; carbamoyl-phosphate synthase small subunit: carA; phosphoribosylformylglycinamidine synthase subunit PurQ / glutaminase: purQ (NOVO_04130).
* L-Proline <=> (S)-1-Pyrroline-5-carboxylate. L-Proline + NAD+ <=> (S)-1-Pyrroline-5-carboxylate + NADH + H+ (R01248, EC 1.5.1.2). Catalysed by pyrroline-5-carboxylate reductase: proC (NOVO_03775).
* L-Proline <=> (S)-1-Pyrroline-5-carboxylate. L-Proline + NADP+ <=> (S)-1-Pyrroline-5-carboxylate + NADPH + H+ (R01251, EC 1.5.1.2). Catalysed by pyrroline-5-carboxylate reductase: proC.
* L-Proline <=> (S)-1-Pyrroline-5-carboxylate. L-Proline + Quinone <=> (S)-1-Pyrroline-5-carboxylate + Hydroquinone (R01253, EC 1.5.5.2). Catalysed by RHH-type transcriptional regulator, proline utilization regulon repressor / proline dehydrogenase / delta 1-pyrroline-5-carboxylate dehydrogenase: putA (NOVO_08300).
* CDP-diacylglycerol <=> Phosphatidylserine. CDP-diacylglycerol + L-Serine <=> CMP + Phosphatidylserine (R01800, EC 2.7.8.8). Catalysed by CDP-diacylglycerol---serine O-phosphatidyltransferase: NOVO_05650.
* Phosphatidylserine <=> Phosphatidylethanolamine. Phosphatidylserine <=> Phosphatidylethanolamine + CO2 (R02055, EC 4.1.1.65). Catalysed by phosphatidylserine decarboxylase: NOVO_05645.
* Phosphatidylethanolamine <=> Phosphatidate. Phosphatidylethanolamine + H2O <=> Ethanolamine + Phosphatidate (R02051, EC 3.1.4.4). Catalysed by phospholipase D: pld_1 (NOVO_07650).
* Phosphatidate <=> CDP-diacylglycerol. CTP + Phosphatidate <=> Diphosphate + CDP-diacylglycerol (R01799, EC 2.7.7.41). Catalysed by phosphatidate cytidylyltransferase: cdsA (NOVO_06895).
* Phosphatidylcholine <=> Phosphatidate. Phosphatidylcholine + H2O <=> Phosphatidate + Choline (R01310, EC 3.1.4.4). Catalysed by phospholipase D: pld_1.
* Phosphatidate <=> 1-Acyl-sn-glycerol 3-phosphate. Phosphatidate + CoA <=> 1-Acyl-sn-glycerol 3-phosphate + Acyl-CoA (R02241, EC 2.3.1.51). Catalysed by 1-acyl-sn-glycerol-3-phosphate acyltransferase: NOVO_01020.
* ADP <=> ATP. ATP + NDP <=> ADP + Nucleoside triphosphate (R00331, EC 2.7.4.6). Catalysed by nucleoside-diphosphate kinase: ndk (NOVO_03900).
* L-Glutamate 5-semialdehyde <=> L-Glutamyl 5-phosphate. L-Glutamate 5-semialdehyde + Orthophosphate + NADP+ <=> L-Glutamyl 5-phosphate + NADPH + H+ (R03313, EC 1.2.1.41). Catalysed by glutamate-5-semialdehyde dehydrogenase: proA (NOVO_00880).
* sn-Glycerol 3-phosphate <=> Glycerone phosphate. sn-Glycerol 3-phosphate + NAD+ <=> Glycerone phosphate + NADH + H+ (R00842, EC 1.1.1.94). Catalysed by glycerol-3-phosphate dehydrogenase (NAD(P)+): gpsA (NOVO_03525).
* sn-Glycerol 3-phosphate <=> Glycerone phosphate. sn-Glycerol 3-phosphate + NADP+ <=> Glycerone phosphate + NADPH + H+ (R00844, EC 1.1.1.94). Catalysed by glycerol-3-phosphate dehydrogenase (NAD(P)+): gpsA.
* sn-Glycerol 3-phosphate <=> 1-Acyl-sn-glycerol 3-phosphate. Acyl phosphate + sn-Glycerol 3-phosphate <=> 1-Acyl-sn-glycerol 3-phosphate + Orthophosphate (R12241, EC 2.3.1.275). Catalysed by acyl phosphate:glycerol-3-phosphate acyltransferase: plsY (NOVO_03615).
* D-Ribulose 5-phosphate <=> D-Xylulose 5-phosphate (R01529, EC 5.1.3.1). Catalysed by ribulose-phosphate 3-epimerase: rpe (NOVO_08920).
* 2-Polyprenyl-6-methoxyphenol <=> 2-Polyprenyl-6-methoxy-1,4-benzoquinone. 2-Polyprenyl-6-methoxyphenol + Oxygen <=> 2-Polyprenyl-6-methoxy-1,4-benzoquinone + H2O (R08773, EC 1.14.13.-). Catalysed by 2-octaprenyl-6-methoxyphenol hydroxylase: ubiH.
* 2-Polyprenyl-6-methoxy-1,4-benzoquinone <=> 2-Polyprenyl-3-methyl-6-methoxy-1,4-benzoquinone. 2-Polyprenyl-6-methoxy-1,4-benzoquinone + S-Adenosyl-L-methionine <=> 2-Polyprenyl-3-methyl-6-methoxy-1,4-benzoquinone + S-Adenosyl-L-homocysteine (R08774). Catalysed by demethylmenaquinone methyltransferase / 2-methoxy-6-polyprenyl-1,4-benzoquinol methylase: ubiE.
* 2-Polyprenyl-3-methyl-6-methoxy-1,4-benzoquinone <=> 2-Polyprenyl-3-methyl-5-hydroxy-6-methoxy-1,4-benzoquinone. 2-Polyprenyl-3-methyl-6-methoxy-1,4-benzoquinone + Reduced acceptor + Oxygen <=> 2-Polyprenyl-3-methyl-5-hydroxy-6-methoxy-1,4-benzoquinone + Acceptor + H2O (R08775, EC 1.14.13.-). Catalysed by 3-demethoxyubiquinol 3-hydroxylase: coq7.
* D-Fructose 1,6-bisphosphate <=> Glycerone phosphate + D-Glyceraldehyde 3-phosphate (R01068, EC 4.1.2.13). Catalysed by fructose-bisphosphate aldolase, class I: fbaB (NOVO_02510).
* D-Glyceraldehyde 3-phosphate <=> Glycerone phosphate (R01015, EC 5.3.1.1). Catalysed by triosephosphate isomerase (TIM): tpiA (NOVO_02285).
* D-Glyceraldehyde 3-phosphate <=> 3-Phospho-D-glyceroyl phosphate. D-Glyceraldehyde 3-phosphate + Orthophosphate + NAD+ <=> 3-Phospho-D-glyceroyl phosphate + NADH + H+ (R01061, EC 1.2.1.12). Catalysed by glyceraldehyde 3-phosphate dehydrogenase (phosphorylating): gap (NOVO_03745).
* D-Glyceraldehyde 3-phosphate + D-Fructose 6-phosphate <=> D-Erythrose 4-phosphate + D-Xylulose 5-phosphate. D-Fructose 6-phosphate + D-Glyceraldehyde 3-phosphate <=> D-Erythrose 4-phosphate + D-Xylulose 5-phosphate (R01067, EC 2.2.1.1). Catalysed by transketolase: tktA (NOVO_03750).
* D-Glyceraldehyde 3-phosphate + Sedoheptulose 7-phosphate <=> D-Xylulose 5-phosphate + D-Ribose 5-phosphate. Sedoheptulose 7-phosphate + D-Glyceraldehyde 3-phosphate <=> D-Ribose 5-phosphate + D-Xylulose 5-phosphate (R01641, EC 2.2.1.1). Catalysed by transketolase: tktA.
* D-Ribose 5-phosphate <=> 5-Phospho-alpha-D-ribose 1-diphosphate. ATP + D-Ribose 5-phosphate <=> AMP + 5-Phospho-alpha-D-ribose 1-diphosphate (R01049, EC 2.7.6.1). Catalysed by ribose-phosphate pyrophosphokinase: prs (NOVO_07235).
* D-Ribose 5-phosphate <=> D-Ribulose 5-phosphate (R01056, EC 5.3.1.6). Catalysed by ribose 5-phosphate isomerase B: rpiB (NOVO_02175).
* D-Glyceraldehyde 3-phosphate + Sedoheptulose 7-phosphate <=> D-Erythrose 4-phosphate + D-Fructose 6-phosphate. Sedoheptulose 7-phosphate + D-Glyceraldehyde 3-phosphate <=> D-Erythrose 4-phosphate + D-Fructose 6-phosphate (R08575, EC 2.2.1.2). Catalysed by transaldolase: tal (NOVO_04970).
* D-Fructose 6-phosphate <=> D-Fructose 1,6-bisphosphate. D-Fructose 1,6-bisphosphate + H2O <=> D-Fructose 6-phosphate + Orthophosphate (R00762, EC 3.1.3.11). Catalysed by fructose-1,6-bisphosphatase II / sedoheptulose-1,7-bisphosphatase: glpX (NOVO_02410).
* 2-Oxoadipate <=> Glutaryl-CoA. 2-Oxoadipate + CoA + NAD+ <=> Glutaryl-CoA + CO2 + NADH + H+ (R01933, EC 1.2.1.-). Catalysed by dihydrolipoyl dehydrogenase: lpd, lpd3; 2-oxoglutarate dehydrogenase E2 component (dihydrolipoamide succinyltransferase): sucB.
* Propanoyl-CoA <=> (S)-Methylmalonyl-CoA. ATP + Propanoyl-CoA + HCO3- <=> ADP + Orthophosphate + (S)-Methylmalonyl-CoA (R01859, EC 6.4.1.3). Catalysed by propionyl-CoA carboxylase alpha subunit: accA1 (NOVO_07485); propionyl-CoA carboxylase beta subunit: accD5 (NOVO_07490).
* Isocitrate <=> Oxalosuccinate. Isocitrate + NADP+ <=> Oxalosuccinate + NADPH + H+ (R01899, EC 1.1.1.42). Catalysed by isocitrate dehydrogenase: icd (NOVO_03640).
* Oxalosuccinate <=> 2-Oxoglutarate. Oxalosuccinate <=> 2-Oxoglutarate + CO2 (R00268, EC 1.1.1.42). Catalysed by isocitrate dehydrogenase: icd.
* (S)-Malate <=> Fumarate. (S)-Malate <=> Fumarate + H2O (R01082, EC 4.2.1.2). Catalysed by fumarate hydratase, class II: fumC (NOVO_06500).
* alpha-D-Glucose 6-phosphate <=> beta-D-Glucose 6-phosphate (R02739, EC 5.3.1.9). Catalysed by glucose-6-phosphate isomerase: pgi (NOVO_04745).
* alpha-D-Glucose 6-phosphate <=> beta-D-Fructose 6-phosphate (R02740, EC 5.3.1.9). Catalysed by glucose-6-phosphate isomerase: pgi.
* alpha-D-Glucose 6-phosphate <=> D-Fructose 6-phosphate (R13199, EC 5.3.1.9). Catalysed by glucose-6-phosphate isomerase: pgi.
* D-Glucose 6-phosphate <=> D-Fructose 6-phosphate (R00771, EC 5.3.1.9). Catalysed by glucose-6-phosphate isomerase: pgi.
* 1D-myo-Inositol 3-phosphate <=> myo-Inositol. 1D-myo-Inositol 3-phosphate + H2O <=> myo-Inositol + Orthophosphate (R01187, EC 3.1.3.25). Catalysed by myo-inositol-1(or 4)-monophosphatase: suhB (NOVO_02500).
* Succinate <=> Succinyl-CoA. ATP + Succinate + CoA <=> ADP + Orthophosphate + Succinyl-CoA (R00405, EC 6.2.1.5). Catalysed by succinyl-CoA synthetase alpha subunit: sucD (NOVO_04605); succinyl-CoA synthetase beta subunit: sucC (NOVO_04600).
* Succinate <=> Fumarate. Quinone + Succinate <=> Hydroquinone + Fumarate (R02164, EC 1.3.5.1). Catalysed by succinate dehydrogenase flavoprotein subunit: sdhA (NOVO_04470); succinate dehydrogenase iron-sulfur subunit: sdhB (NOVO_04465); succinate dehydrogenase cytochrome b subunit: sdhC (NOVO_04480); succinate dehydrogenase membrane anchor subunit: NOVO_04475.
* Fe-coproporphyrin III <=> Coproporphyrin III. Fe-coproporphyrin III + 2 H+ <=> Coproporphyrin III + Fe2+ (R11329, EC 4.99.1.9). Catalysed by protoporphyrin/coproporphyrin ferrochelatase: hemH.
* Aminofructose 6-phosphate <=> Iminoerythrose 4-phosphate. Aminofructose 6-phosphate + D-Ribose 5-phosphate <=> Iminoerythrose 4-phosphate + Sedoheptulose 7-phosphate (R06590, EC 2.2.1.1). Catalysed by transketolase: tktA.
* AMP <=> ADP. ATP + AMP <=> 2 ADP (R00127, EC 2.7.4.3). Catalysed by adenylate kinase: NOVO_06210.
* IMP <=> 1-(5'-Phosphoribosyl)-5-formamido-4-imidazolecarboxamide. IMP + H2O <=> 1-(5'-Phosphoribosyl)-5-formamido-4-imidazolecarboxamide (R01127, EC 3.5.4.10). Catalysed by phosphoribosylaminoimidazolecarboxamide formyltransferase / IMP cyclohydrolase: purH (NOVO_03830).
* IMP <=> Xanthosine 5'-phosphate. IMP + NAD+ + H2O <=> Xanthosine 5'-phosphate + NADH + H+ (R01130, EC 1.1.1.205). Catalysed by IMP dehydrogenase: guaB (NOVO_05185).
* 5-Phosphoribosylamine <=> 5-Phospho-alpha-D-ribose 1-diphosphate. 5-Phosphoribosylamine + Diphosphate + L-Glutamate <=> L-Glutamine + 5-Phospho-alpha-D-ribose 1-diphosphate + H2O (R01072, EC 2.4.2.14). Catalysed by amidophosphoribosyltransferase: purF (NOVO_05630).
* L-Leucine <=> 4-Methyl-2-oxopentanoate. L-Leucine + 2-Oxoglutarate <=> 4-Methyl-2-oxopentanoate + L-Glutamate (R01090, EC 2.6.1.42). Catalysed by branched-chain amino acid aminotransferase: ilvE.
* Apo-[acyl-carrier protein] <=> Acyl-carrier protein. CoA + Apo-[acyl-carrier protein] <=> Adenosine 3',5'-bisphosphate + Acyl-carrier protein (R01625, EC 2.7.8.7). Catalysed by holo-[acyl-carrier protein] synthase: acpS (NOVO_04090).
* N-Acetylornithine <=> N-Acetyl-L-glutamate 5-semialdehyde. N-Acetylornithine + 2-Oxoglutarate <=> N-Acetyl-L-glutamate 5-semialdehyde + L-Glutamate (R02283, EC 2.6.1.11). Catalysed by acetylornithine/N-succinyldiaminopimelate aminotransferase: astC (NOVO_05260).
* 5-Phosphoribosylamine <=> 5'-Phosphoribosylglycinamide. ATP + 5-Phosphoribosylamine + Glycine <=> ADP + Orthophosphate + 5'-Phosphoribosylglycinamide (R04144, EC 6.3.4.13). Catalysed by phosphoribosylamine---glycine ligase: purD (NOVO_00725).
* 5'-Phosphoribosylglycinamide <=> 5'-Phosphoribosyl-N-formylglycinamide. 10-Formyltetrahydrofolate + 5'-Phosphoribosylglycinamide <=> Tetrahydrofolate + 5'-Phosphoribosyl-N-formylglycinamide (R04325, EC 2.1.2.2). Catalysed by phosphoribosylglycinamide formyltransferase 1: purN (NOVO_01405).
* 5'-Phosphoribosyl-N-formylglycinamide <=> 2-(Formamido)-N1-(5'-phosphoribosyl)acetamidine. ATP + 5'-Phosphoribosyl-N-formylglycinamide + L-Glutamine + H2O <=> ADP + Orthophosphate + 2-(Formamido)-N1-(5'-phosphoribosyl)acetamidine + L-Glutamate (R04463, EC 6.3.5.3). Catalysed by phosphoribosylformylglycinamidine synthase subunit PurS: purS (NOVO_04125); phosphoribosylformylglycinamidine synthase subunit PurQ / glutaminase: purQ; phosphoribosylformylglycinamidine synthase subunit PurL: purL (NOVO_04135).
* 2-(Formamido)-N1-(5'-phosphoribosyl)acetamidine <=> Aminoimidazole ribotide. ATP + 2-(Formamido)-N1-(5'-phosphoribosyl)acetamidine <=> ADP + Orthophosphate + Aminoimidazole ribotide (R04208, EC 6.3.3.1). Catalysed by phosphoribosylformylglycinamidine cyclo-ligase: purM (NOVO_01410).
* Aminoimidazole ribotide <=> 5-Carboxyamino-1-(5-phospho-D-ribosyl)imidazole. ATP + Aminoimidazole ribotide + HCO3- <=> ADP + Orthophosphate + 5-Carboxyamino-1-(5-phospho-D-ribosyl)imidazole (R07404, EC 6.3.4.18). Catalysed by 5-(carboxyamino)imidazole ribonucleotide synthase: purK (NOVO_07145).
* 5-Carboxyamino-1-(5-phospho-D-ribosyl)imidazole <=> 1-(5-Phospho-D-ribosyl)-5-amino-4-imidazolecarboxylate (R07405, EC 5.4.99.18). Catalysed by 5-(carboxyamino)imidazole ribonucleotide mutase: purE (NOVO_07150).
* 1-(5-Phospho-D-ribosyl)-5-amino-4-imidazolecarboxylate <=> 1-(5'-Phosphoribosyl)-5-amino-4-(N-succinocarboxamide)-imidazole. ATP + 1-(5-Phospho-D-ribosyl)-5-amino-4-imidazolecarboxylate + L-Aspartate <=> ADP + Orthophosphate + 1-(5'-Phosphoribosyl)-5-amino-4-(N-succinocarboxamide)-imidazole (R04591, EC 6.3.2.6). Catalysed by phosphoribosylaminoimidazole-succinocarboxamide synthase: purC (NOVO_04120).
* 1-(5'-Phosphoribosyl)-5-amino-4-(N-succinocarboxamide)-imidazole <=> 1-(5'-Phosphoribosyl)-5-amino-4-imidazolecarboxamide. 1-(5'-Phosphoribosyl)-5-amino-4-(N-succinocarboxamide)-imidazole <=> Fumarate + 1-(5'-Phosphoribosyl)-5-amino-4-imidazolecarboxamide (R04559, EC 4.3.2.2). Catalysed by adenylosuccinate lyase: purB (NOVO_06600).
* 1-(5'-Phosphoribosyl)-5-amino-4-imidazolecarboxamide <=> 1-(5'-Phosphoribosyl)-5-formamido-4-imidazolecarboxamide. 10-Formyltetrahydrofolate + 1-(5'-Phosphoribosyl)-5-amino-4-imidazolecarboxamide <=> Tetrahydrofolate + 1-(5'-Phosphoribosyl)-5-formamido-4-imidazolecarboxamide (R04560, EC 2.1.2.3). Catalysed by phosphoribosylaminoimidazolecarboxamide formyltransferase / IMP cyclohydrolase: purH.
* 2-Octaprenyl-6-methoxy-1,4-benzoquinone <=> 2-Octaprenyl-3-methyl-6-methoxy-1,4-benzoquinone. 2-Octaprenyl-6-methoxy-1,4-benzoquinone + S-Adenosyl-L-methionine <=> 2-Octaprenyl-3-methyl-6-methoxy-1,4-benzoquinone + S-Adenosyl-L-homocysteine (R04990). Catalysed by demethylmenaquinone methyltransferase / 2-methoxy-6-polyprenyl-1,4-benzoquinol methylase: ubiE.
* 2-Octaprenyl-3-methyl-5-hydroxy-6-methoxy-1,4-benzoquinone <=> Ubiquinone-8. 2-Octaprenyl-3-methyl-5-hydroxy-6-methoxy-1,4-benzoquinone + S-Adenosyl-L-methionine <=> Ubiquinone-8 + S-Adenosyl-L-homocysteine (R05614, EC 2.1.1.64). Catalysed by 2-polyprenyl-6-hydroxyphenyl methylase / 3-demethylubiquinone-9 3-methyltransferase: ubiG.
* UDP-glucose <=> D-Glucose 1-phosphate. UTP + D-Glucose 1-phosphate <=> Diphosphate + UDP-glucose (R00289, EC 2.7.7.9). Catalysed by UTP--glucose-1-phosphate uridylyltransferase: gtaB (NOVO_02845).
* Enzyme N6-(dihydrolipoyl)lysine + NAD+ <=> Enzyme N6-(lipoyl)lysine + NADH + H+ (R07618, EC 1.8.1.4). Catalysed by dihydrolipoyl dehydrogenase: lpd, lpd3.

[Other genes on the map]
* ppdK (NOVO_06880): Pyruvate, phosphate dikinase [K01006; EC 2.7.9.1]
* plsX (NOVO_04370): Phosphate acyltransferase [K03621; EC 2.3.1.274]

[Related pathways]
* Glycolysis / Gluconeogenesis; Citrate cycle (TCA cycle); Pentose phosphate pathway; Ascorbate and aldarate metabolism; Ubiquinone and other terpenoid-quinone biosynthesis; Arginine biosynthesis; Purine metabolism; Alanine, aspartate and glutamate metabolism; Glycine, serine and threonine metabolism; Monobactam biosynthesis; Cysteine and methionine metabolism; Valine, leucine and isoleucine degradation; Valine, leucine and isoleucine biosynthesis; Lysine biosynthesis; Carbapenem biosynthesis; Tryptophan metabolism; Phenylalanine, tyrosine and tryptophan biosynthesis; Novobiocin biosynthesis; Starch and sucrose metabolism; Streptomycin biosynthesis; Polyketide sugar unit biosynthesis; Acarbose and validamycin biosynthesis; Glycerophospholipid metabolism; Glyoxylate and dicarboxylate metabolism; Butanoate metabolism; Riboflavin metabolism; Pantothenate and CoA biosynthesis; Porphyrin metabolism; Terpenoid backbone biosynthesis
